# Biotin metabolism - Salmonella enterica subsp. enterica serovar Typhimurium DT104
KEGG pathway send00780
Organism: Salmonella enterica subsp. enterica serovar Typhimurium DT104 (Prokaryotes > Bacteria > Enterobacteria > Salmonella)
Projected from a reference pathway through KEGG orthologs, so not all of it need apply to this organism.
Class: Metabolism > Metabolism of cofactors and vitamins

Pimeloyl-ACP biosynthesis, BioC-BioH pathway, malonyl-ACP => pimeloyl-ACP (module M00572, complete in this genome):
(1) Malonyl-[acyl-carrier protein] => Malonyl-[acp] methyl ester. S-Adenosyl-L-methionine + Malonyl-[acyl-carrier protein] <=> S-Adenosyl-L-homocysteine + Malonyl-[acp] methyl ester (R09543, EC 2.1.1.197). Catalysed by malonyl-CoA O-methyltransferase: bioC (DT104_08121).
(2) Malonyl-[acp] methyl ester => 3-Ketoglutaryl-[acp] methyl ester. Malonyl-[acp] methyl ester + Malonyl-[acyl-carrier protein] <=> 3-Ketoglutaryl-[acp] methyl ester + CO2 + Acyl-carrier protein (R10115, EC 2.3.1.179, 2.3.1.41). Catalysed by 3-oxoacyl-[acyl-carrier-protein] synthase I: fabB (DT104_24341); 3-oxoacyl-[acyl-carrier-protein] synthase II: fabF (DT104_11771).
(3) 3-Ketoglutaryl-[acp] methyl ester => 3-Hydroxyglutaryl-[acp] methyl ester. 3-Ketoglutaryl-[acp] methyl ester + NADPH + H+ <=> 3-Hydroxyglutaryl-[acp] methyl ester + NADP+ (R10116, EC 1.1.1.100). Catalysed by 3-oxoacyl-[acyl-carrier protein] reductase: fabG (DT104_11751).
(4) 3-Hydroxyglutaryl-[acp] methyl ester => Enoylglutaryl-[acp] methyl ester. 3-Hydroxyglutaryl-[acp] methyl ester <=> Enoylglutaryl-[acp] methyl ester + H2O (R10117, EC 4.2.1.59). Catalysed by 3-hydroxyacyl-[acyl-carrier-protein] dehydratase: fabZ (DT104_02321).
(5) Enoylglutaryl-[acp] methyl ester => Glutaryl-[acp] methyl ester. Enoylglutaryl-[acp] methyl ester + NADPH + H+ <=> Glutaryl-[acp] methyl ester + NADP+ (R10118, EC 1.3.1.10). Catalysed by enoyl-[acyl-carrier protein] reductase I: fabI (DT104_16711).
(6) Glutaryl-[acp] methyl ester => 3-Ketopimeloyl-[acp] methyl ester. Glutaryl-[acp] methyl ester + Malonyl-[acyl-carrier protein] <=> 3-Ketopimeloyl-[acp] methyl ester + CO2 + Acyl-carrier protein (R10119, EC 2.3.1.179, 2.3.1.41). Catalysed by 3-oxoacyl-[acyl-carrier-protein] synthase I: fabB; 3-oxoacyl-[acyl-carrier-protein] synthase II: fabF.
(7) 3-Ketopimeloyl-[acp] methyl ester => 3-Hydroxypimeloyl-[acp] methyl ester. 3-Ketopimeloyl-[acp] methyl ester + NADPH + H+ <=> 3-Hydroxypimeloyl-[acp] methyl ester + NADP+ (R10120, EC 1.1.1.100). Catalysed by 3-oxoacyl-[acyl-carrier protein] reductase: fabG.
(8) 3-Hydroxypimeloyl-[acp] methyl ester => Enoylpimeloyl-[acp] methyl ester. 3-Hydroxypimeloyl-[acp] methyl ester <=> Enoylpimeloyl-[acp] methyl ester + H2O (R10121, EC 4.2.1.59). Catalysed by 3-hydroxyacyl-[acyl-carrier-protein] dehydratase: fabZ.
(9) Enoylpimeloyl-[acp] methyl ester => Pimeloyl-[acyl-carrier protein] methyl ester. Enoylpimeloyl-[acp] methyl ester + NADPH + H+ <=> Pimeloyl-[acyl-carrier protein] methyl ester + NADP+ (R10122, EC 1.3.1.10). Catalysed by enoyl-[acyl-carrier protein] reductase I: fabI.
(10) Pimeloyl-[acyl-carrier protein] methyl ester => Pimeloyl-[acyl-carrier protein]. Pimeloyl-[acyl-carrier protein] methyl ester + H2O <=> Pimeloyl-[acyl-carrier protein] + Methanol (R09725, EC 3.1.1.85). Catalysed by pimeloyl-[acyl-carrier protein] methyl ester esterase: bioH (DT104_34931).

Biotin biosynthesis, pimeloyl-ACP/CoA => biotin (module M00123, complete in this genome):
(1) Pimeloyl-[acyl-carrier protein] => 8-Amino-7-oxononanoate. Pimeloyl-[acyl-carrier protein] + L-Alanine <=> 8-Amino-7-oxononanoate + Acyl-carrier protein + CO2 (R10124, EC 2.3.1.47). Catalysed by 8-amino-7-oxononanoate synthase: bioF (DT104_08111).
(2) New starting compound: Pimeloyl-CoA => 8-Amino-7-oxononanoate. Pimeloyl-CoA + L-Alanine <=> 8-Amino-7-oxononanoate + CoA + CO2 (R03210, EC 2.3.1.47). Catalysed by 8-amino-7-oxononanoate synthase: bioF.
(3) 8-Amino-7-oxononanoate => 7,8-Diaminononanoate. S-Adenosyl-L-methionine + 8-Amino-7-oxononanoate <=> S-Adenosyl-4-methylthio-2-oxobutanoate + 7,8-Diaminononanoate (R03231, EC 2.6.1.62). Catalysed by adenosylmethionine---8-amino-7-oxononanoate aminotransferase: bioA (DT104_08091).
(4) 7,8-Diaminononanoate => Dethiobiotin. ATP + 7,8-Diaminononanoate + CO2 <=> ADP + Orthophosphate + Dethiobiotin (R03182, EC 6.3.3.3). Catalysed by dethiobiotin synthetase: bioD (DT104_08131), bioD (DT104_14591).
(5) Dethiobiotin => Biotin. Dethiobiotin + Sulfur donor + 2 S-Adenosyl-L-methionine + 2 e- + 2 H+ <=> Biotin + 2 L-Methionine + 2 5'-Deoxyadenosine (R01078, EC 2.8.1.6). Catalysed by biotin synthase: bioB (DT104_08101).

Further reactions:
  8-Amino-7-(carboxyamino)nonanoate => Dethiobiotin. 8-Amino-7-(carboxyamino)nonanoate + ATP <=> Dethiobiotin + ADP + Orthophosphate (R12934, EC 6.3.3.3). Catalysed by dethiobiotin synthetase: bioD.
  Biotin => Biotinyl-5'-AMP. ATP + Biotin <=> Diphosphate + Biotinyl-5'-AMP (R01074, EC 6.3.4.15). Catalysed by BirA family transcriptional regulator, biotin operon repressor / biotin---[acetyl-CoA-carboxylase] ligase: birA (DT104_41411).
  Biotinyl-5'-AMP => Holo-[carboxylase]. Biotinyl-5'-AMP + Apo-[carboxylase] <=> AMP + Holo-[carboxylase] (R05145, EC 6.3.4.15). Catalysed by BirA family transcriptional regulator, biotin operon repressor / biotin---[acetyl-CoA-carboxylase] ligase: birA.
  Biotin sulfoxide => Biotin. Biotin sulfoxide + NADPH + H+ <=> Biotin + NADP+ + H2O (R10127, EC 1.-.-.-). Catalysed by biotin/methionine sulfoxide reductase: bisC (DT104_36291).

Modules complete in this genome:
  Biotin biosynthesis, pimeloyl-ACP/CoA => biotin (M00123)
  Pimeloyl-ACP biosynthesis, BioC-BioH pathway, malonyl-ACP => pimeloyl-ACP (M00572)
